Cholesterol biosynthesis 1 (Bloch pathway) in Homo sapiens
Subsystem of Genome-scale metabolic model for hepatocytes, iHepatocytes2322 (SysBioChalmers/EnzymeConstrained_humanModels), a genome-scale metabolic model of Homo sapiens. It holds 27 reactions and 18 genes.

1. HMR_1454, EC 5.3.3.2
   isopentenyl-pPP_C5H12O7P2 -> dimethylallyl-PP_C5H12O7P2  (cytosol)
   Genes: (IDI1) or (IDI2)

2. HMR_1440, EC 1.1.1.34
   2 H+_H + HMG-CoA_C27H44N7O20P3S + 2 NADPH_C21H30N7O17P3 -> (R)-mevalonate_C6H12O4 + CoA_C21H36N7O16P3S + 2 NADP+_C21H29N7O17P3  (cytosol)
   Genes: HMGCR

3. HMR_1445, EC 2.7.1.36
   (R)-mevalonate_C6H12O4 + ATP_C10H16N5O13P3 -> (R)-5-phosphomevalonate_C6H13O7P + ADP_C10H15N5O10P2  (cytosol)
   Genes: MVK

4. HMR_1448, EC 2.7.4.2
   (R)-5-diphosphomevalonate_C6H14O10P2 + ADP_C10H15N5O10P2 <-> (R)-5-phosphomevalonate_C6H13O7P + ATP_C10H16N5O13P3  (cytosol)
   Genes: PMVK

5. 3Beta-Hydroxysteroid-4Alpha-Carboxylate 3-Dehydrogenase (Decarboxylating), EC 1.1.1.170
   4alpha-carboxy-4beta-methyl-5alpha-cholesta-8,24-dien-3beta-ol_C29H46O3 + NADP+_C21H29N7O17P3 -> 3-keto-4-methylzymosterol_C28H44O + CO2_CO2 + H+_H + NADPH_C21H30N7O17P3  (cytosol)
   Genes: NSDHL

6. 3Beta-Hydroxysteroid 3-Dehydrogenase, EC 1.1.1.270
   3-keto-4-methylzymosterol_C28H44O + 3 H+_H + NADP+_C21H29N7O17P3 <-> 4alpha-methylzymosterol_C28H46O + NADPH_C21H30N7O17P3  (cytosol)
   Genes: HSD17B7

7. Methylsterol Monooxygenase, EC 1.14.13.72
   4alpha-methylzymosterol_C28H46O + H+_H + NADPH_C21H30N7O17P3 + O2_O2 -> 4alpha-hydroxymethyl-5alpha-cholesta-8,24-dien-3beta-ol_C28H46O2 + H2O_H2O + NADP+_C21H29N7O17P3  (cytosol)
   Genes: (MSMO1) or (FAXDC2)

8. Methylsterol Monooxygenase, EC 1.14.13.72
   4alpha-hydroxymethyl-5alpha-cholesta-8,24-dien-3beta-ol_C28H46O2 + H+_H + NADPH_C21H30N7O17P3 + O2_O2 -> 4alpha-formyl-5alpha-cholesta-8,24-dien-3beta-ol_C28H44O2 + 2 H2O_H2O + NADP+_C21H29N7O17P3  (cytosol)
   Genes: (MSMO1) or (FAXDC2)

9. Methylsterol Monooxygenase, EC 1.14.13.72
   4alpha-formyl-5alpha-cholesta-8,24-dien-3beta-ol_C28H44O2 + H+_H + NADPH_C21H30N7O17P3 + O2_O2 -> 4alpha-carboxy-5alpha-cholesta-8,24-dien-3beta-ol_C28H44O3 + H2O_H2O + NADP+_C21H29N7O17P3  (cytosol)
   Genes: (MSMO1) or (FAXDC2)

10. 3Beta-Hydroxysteroid-4Alpha-Carboxylate 3-Dehydrogenase (Decarboxylating), EC 1.1.1.170
   4alpha-carboxy-5alpha-cholesta-8,24-dien-3beta-ol_C28H44O3 + NADP+_C21H29N7O17P3 -> 5alpha-cholesta-8,24-dien-3-one_C27H42O + CO2_CO2 + H+_H + NADPH_C21H30N7O17P3  (cytosol)
   Genes: NSDHL

11. 3Beta-Hydroxysteroid 3-Dehydrogenase, EC 1.1.1.270
   5alpha-cholesta-8,24-dien-3-one_C27H42O + H+_H + NADPH_C21H30N7O17P3 -> NADP+_C21H29N7O17P3 + zymosterol_C27H44O  (cytosol)
   Genes: HSD17B7

12. HMR_1512, EC 5.3.3.5
   zymosterol_C27H44O -> 5alpha-cholesta-7,24-dien-3beta-ol_C27H44O  (cytosol)
   Genes: EBP

13. HMR 1516, EC 1.14.21.6
   5alpha-cholesta-7,24-dien-3beta-ol_C27H44O + H+_H + NADPH_C21H30N7O17P3 + O2_O2 -> 7-dehydrodesmosterol_C27H42O + 2 H2O_H2O + NADP+_C21H29N7O17P3  (cytosol)
   Genes: SC5D

14. HMR_1519, EC 1.3.1.21
   7-dehydrodesmosterol_C27H42O + H+_H + NADPH_C21H30N7O17P3 -> desmosterol_C27H44O + NADP+_C21H29N7O17P3  (cytosol)
   Genes: DHCR7

15. HMR_1526, EC 1.3.1.72
   desmosterol_C27H44O + H+_H + NADPH_C21H30N7O17P3 -> cholesterol_C27H46O + NADP+_C21H29N7O17P3  (cytosol)
   Genes: DHCR24

16. Presqualene-Diphosphate Diphosphate-Lyase (Reducing, Squalene-Forming), EC 2.5.1.21
   H+_H + NADPH_C21H30N7O17P3 + presqualene-PP_C30H52O7P2 -> NADP+_C21H29N7O17P3 + PPi_H4O7P2 + squalene_C30H50  (cytosol)
   Genes: FDFT1

17. Farnesyl-Diphosphate:Farnesyl-Diphosphate Farnesyltransferase, EC 2.5.1.21
   PPi_H4O7P2 + presqualene-PP_C30H52O7P2 <-> 2 farnesyl-PP_C15H28O7P2  (cytosol)
   Genes: FDFT1

18. HMR_1470, EC 1.14.13.132
   H+_H + NADPH_C21H30N7O17P3 + O2_O2 + squalene_C30H50 -> H2O_H2O + NADP+_C21H29N7O17P3 + squalene 2,3-oxide_C30H50O  (cytosol)
   Genes: SQLE

19. HMR_1473, EC 5.4.99.7
   squalene 2,3-oxide_C30H50O -> lanosterol_C30H50O  (cytosol)
   Genes: LSS

20. Sterol 14Alpha-Demethylase, EC 1.14.13.70
   H+_H + lanosterol_C30H50O + NADPH_C21H30N7O17P3 + O2_O2 -> 4,4-dimethyl-14alpha-hydroxymethyl-5alpha-cholesta-8,24-dien-3beta-ol_C30H50O2 + H2O_H2O + NADP+_C21H29N7O17P3  (cytosol)
   Genes: CYP51A1

21. Sterol 14Alpha-Demethylase, EC 1.14.13.70
   4,4-dimethyl-14alpha-hydroxymethyl-5alpha-cholesta-8,24-dien-3beta-ol_C30H50O2 + H+_H + NADPH_C21H30N7O17P3 + O2_O2 -> 4,4-dimethyl-14alpha-formyl-5alpha-cholesta-8,24-dien-3beta-ol_C30H48O2 + 2 H2O_H2O + NADP+_C21H29N7O17P3  (cytosol)
   Genes: CYP51A1

22. Sterol 14Alpha-Demethylase, EC 1.14.13.70
   4,4-dimethyl-14alpha-formyl-5alpha-cholesta-8,24-dien-3beta-ol_C30H48O2 + H+_H + NADPH_C21H30N7O17P3 + O2_O2 -> 4,4-dimethyl-5alpha-cholesta-8,14,24-trien-3beta-ol_C29H46O + formate_CH2O2 + H2O_H2O + NADP+_C21H29N7O17P3  (cytosol)
   Genes: CYP51A1

23. HMR_1484, EC 1.3.1.70
   4,4-dimethyl-5alpha-cholesta-8,14,24-trien-3beta-ol_C29H46O + H+_H + NADPH_C21H30N7O17P3 -> 14-demethyllanosterol_C29H48O + NADP+_C21H29N7O17P3  (cytosol)
   Genes: TM7SF2

24. Methylsterol Monooxygenase, EC 1.14.13.72
   14-demethyllanosterol_C29H48O + H+_H + NADPH_C21H30N7O17P3 + O2_O2 -> 4alpha-hydroxymethyl-4beta-methyl-5alpha-cholesta-8,24-dien-3beta-ol_C29H48O2 + H2O_H2O + NADP+_C21H29N7O17P3  (cytosol)
   Genes: (MSMO1) or (FAXDC2)

25. Methylsterol Monooxygenase, EC 1.14.13.72
   4alpha-hydroxymethyl-4beta-methyl-5alpha-cholesta-8,24-dien-3beta-ol_C29H48O2 + H+_H + NADPH_C21H30N7O17P3 + O2_O2 -> 4alpha-formyl-4beta-methyl-5alpha-cholesta-8,24-dien-3beta-ol_C29H46O2 + 2 H2O_H2O + NADP+_C21H29N7O17P3  (cytosol)
   Genes: (MSMO1) or (FAXDC2)

26. Methylsterol Monooxygenase, EC 1.14.13.72
   4alpha-formyl-4beta-methyl-5alpha-cholesta-8,24-dien-3beta-ol_C29H46O2 + H+_H + NADPH_C21H30N7O17P3 + O2_O2 -> 4alpha-carboxy-4beta-methyl-5alpha-cholesta-8,24-dien-3beta-ol_C29H46O3 + H2O_H2O + NADP+_C21H29N7O17P3  (cytosol)
   Genes: (MSMO1) or (FAXDC2)

27. HMR_1496, EC 1.1.1.170
   4alpha-carboxy-4beta-methyl-5alpha-cholesta-8,24-dien-3beta-ol_C29H46O3 + NAD+_C21H28N7O14P2 -> 3-keto-4-methylzymosterol_C28H44O + CO2_CO2 + H+_H + NADH_C21H29N7O14P2  (cytosol)
   Genes: NSDHL